AGORA 1.03 Staphylococcus aureus subsp. aureus USA300_FPR3757: Glutamate metabolism
Organism: Staphylococcus aureus subsp. aureus USA300_FPR3757
9 reactions and 10 genes.

1. 1-pyrroline-5-carboxylate dehydrogenase (P5CD), EC 1.2.1.88, 1.5.1.12
   1-Pyrroline-5-carboxylate + 2 H2O + NAD+ -> L-glutamate(1-) + H+ + NADH  (cytosol)
   Genes: g.1556.peg.1119

2. Glutamine Synthetase (GLNS), EC 6.3.1.2
   ATP + L-glutamate(1-) + Ammonium -> ADP + L-glutamine + H+ + phosphate  (cytosol)
   Genes: 451515.3.peg.1313

3. L-Glutamate:NADP+ oxidoreductase (transaminating) (GLUOX)
   2 L-glutamate(1-) + NADP+ <-> 2-Oxoglutarate + L-glutamine + H+ + NADPH  (cytosol)
   Genes: g.1556.peg.2049 and g.1556.peg.2450

4. D-alanine transaminase (ALATA_D), EC 2.6.1.21
   2-Oxoglutarate + D-alanine <-> D-Glutamate + pyruvate  (cytosol)
   Genes: g.1556.peg.811

5. glutamate racemase (GLUR), EC 5.1.1.3
   D-Glutamate <-> L-glutamate(1-)  (cytosol)
   Genes: 451515.3.peg.1148

6. Glutamate Decarboxylase (GLUDC), EC 4.1.1.15
   L-glutamate(1-) + H+ -> 4-Aminobutanoate + CO2  (cytosol)
   Genes: g.1556.peg.2594

7. glutamate dehydrogenase (NAD) (GLUDxi), EC 1.4.1.2, 1.4.1.3, 1.4.1.4
   L-glutamate(1-) + H2O + NAD+ -> 2-Oxoglutarate + H+ + NADH + Ammonium  (cytosol)
   Genes: 451515.3.peg.951

8. glutamate synthase (NADPH) (GLUSy), EC 1.4.1.13
   2-Oxoglutarate + L-glutamine + H+ + NADPH -> 2 L-glutamate(1-) + NADP+  (cytosol)
   Genes: 451515.3.peg.517 or 451515.3.peg.518

9. 1-pyrroline-5-carboxylate dehydrogenase (PUTA3), EC 1.2.1.88, 1.5.1.12
   L-Glutamate 5-semialdehyde + H2O + NAD+ -> L-glutamate(1-) + 2 H+ + NADH  (cytosol)
   Genes: g.1556.peg.1119

Genes: g.1556.peg.811, 451515.3.peg.1313, g.1556.peg.2594, 451515.3.peg.951, g.1556.peg.2049, g.1556.peg.2450, 451515.3.peg.1148, 451515.3.peg.517, 451515.3.peg.518, g.1556.peg.1119